Path2Models BMID000000141665: Lysine degradation
Organism: Anaplasma marginale (strain St. Maries)
2 reactions and 2 genes.
The model assigns no subsystems; reactions are grouped by the KEGG pathway of their KEGG reaction, so a group may be only a fragment of its pathway. Arrows are two-way because the pipeline did not curate directions.

- 2 H(+) + 2-oxoadipate(2-) + Enzyme N6-(lipoyl)lysine ⇌ CO(2) + [Dihydrolipoyllysine-residue succinyltransferase] S-glutaryldihydrolipoyllysine in the intracellular. 2-Oxoadipate:lipoamde 2-oxidoreductase(decarboxylating and acceptor-succinylating) (EC 1.2.4.2), encoded by AM405. KEGG R01940.
- dihydrolipoylprotein + glutaryl-CoA(5-) ⇌ CoA + [Dihydrolipoyllysine-residue succinyltransferase] S-glutaryldihydrolipoyllysine in the intracellular. Glutaryl-CoA:dihydrolipoamide S-succinyltransferase (EC 2.3.1.61), encoded by AM1087. KEGG R02571.